One subsystem of Generic genome-scale metabolic model of Homo sapiens (QuantitativeBiology/ai-hackathon-humangem), a genome-scale metabolic model of Homo sapiens: 12 reactions.

reaction | equation | compartment | EC | gene rule | PMID
Binding of Betaglucans with Glycocholate | glycocholate + Beta-Glucans => Beta Glucan-Glycocholate Complex | extracellular | - | - | 19119839, 19337540, 17251929
Binding of Betaglucans with Taurocholate | taurocholate + Beta-Glucans => beta glucan-taurocholic acid complex | extracellular | - | - | 19119839, 19337540, 17251929
Binding of Betaglucans with Taurodeoxycholate | taurodeoxycholate + Beta-Glucans => beta glucan-taurodeoxycholic acid complex | extracellular | - | - | 19119839, 19337540, 17251929
Binding of Guar Gums with Deoxyxholic Acid | 3alpha,12alpha-dihydroxy-5beta-cholanate + Gums => guar gum-deoxyxholic acid complex | extracellular | - | - | 21611850, 7825524
Binding of Guar Gums with Glycocholate | glycocholate + Gums => Guar Gum-Glycocholate Complex | extracellular | - | - | 21611850, 7825524
Binding of Guar Gums with Taurocholate | taurocholate + Gums => guar gum-taurocholic acid complex | extracellular | - | - | 21611850, 7825524
Binding of Pectins with Deoxycholic Acid | 3alpha,12alpha-dihydroxy-5beta-cholanate + H+ + Pectin => pectin-deoxycholic acid complex | extracellular | - | - | 16925468, 12537466, 9808647
Binding of Pectins with Glycocholate | glycocholate + H+ + Pectin => Pectin-Glycocholate Complex | extracellular | - | - | 16925468, 12537466, 9808647
Binding of Pectins with Taurocholate | H+ + taurocholate + Pectin => pectin-taurocholic acid complex | extracellular | - | - | 16925468, 12537466, 9808647
Binding of Psyllium with Glycocholate | glycocholate + Psyllium => psillium-glycocholic acid complex | extracellular | - | - | -
Binding of Psyllium with Taurocholate | taurocholate + Psyllium => psyllium-taurocholic acid complex | extracellular | - | - | -
Binding of Psyllium with Taurodeoxycholate | taurodeoxycholate + Psyllium => psyllium-taurodeoxycholic acid complex | extracellular | - | - | -

Subsystem: Dietary fiber binding